iJDZ836 (ModelSEED/ModelSEEDDatabase): ARGSYNBSUB-PWY-1,GLUTORN-PWY
Organism: Neurospora crassa OR74A
5 reactions and 4 genes.

- L-glutamate + acetyl-CoA => N-acetyl-L-glutamate + coenzyme A + H+ in the cytosol. N-ACETYLTRANSFER-RXN (EC 2.3.1.1), encoded by arg-14.
- N-acetyl-L-glutamate + ATP => N-acetylglutamyl-phosphate + ADP in the cytosol. ACETYLGLUTKIN-RXN (EC 2.7.2.8), encoded by arg-6.
- N-acetylglutamyl-phosphate + NADPH + H+ => N-acetyl-L-glutamate 5-semialdehyde + NADP+ + phosphate in the cytosol. N-ACETYLGLUTPREDUCT-RXN (EC 1.2.1.38), encoded by arg-6.
- L-glutamate + N-acetyl-L-glutamate 5-semialdehyde => N-acetyl-L-ornithine + 2-oxoglutarate in the cytosol. ACETYLORNTRANSAM-RXN (EC 2.6.1.11), encoded by arg-5.
- N-acetyl-L-ornithine + H2O => L-ornithine + acetate in the cytosol. ACETYLORNDEACET-RXN (EC 3.5.1.16), encoded by NCU02227.